One subsystem of SRR9222354.asm1 (Gibbons-Lab/2021_microbiome_course_data), a genome-scale metabolic model of an organism or community that the file does not name: 10 reactions and 10 genes.
The model file names no subsystems; reactions are grouped by the subsystem or pathway that their identifiers have in BiGG, VMH, KEGG or MetaCyc, so a group may be only a fragment of its pathway.

- Fumarate + H2O <-> L-Malate in the cytosol. Fumarase (EC 4.2.1.2), encoded by k79_39_48 or (k79_39_47 and k79_39_48).
- L-Malate + NAD+ <-> H+ + NADH + Oxaloacetate in the cytosol. Malate dehydrogenase (EC 1.1.1.299, 1.1.1.37), encoded by k79_41_33 or k79_41_73 or k79_73_39.
- Acetyl-CoA + H2O + Oxaloacetate -> Citrate + CoA + H+ in the cytosol. Citrate synthase (EC 2.3.3.1, 2.3.3.16, 2.3.3.3), encoded by k79_76_68.
- Citrate <-> Isocitrate in the cytosol. Aconitate hydratase (EC 4.2.1.3), encoded by k79_76_69.
- Cis-Aconitate + H2O <-> Isocitrate in the cytosol. Aconitase (half-reaction B, Isocitrate hydro-lyase) (EC 4.2.1.3), encoded by k79_76_69.
- Isocitrate + NADP+ <-> 2-Oxoglutarate + CO2 + NADPH in the cytosol. Isocitrate dehydrogenase (NADP) (EC 1.1.1.42), encoded by k79_76_70.
- 2-Oxoglutarate + CoA + NAD+ -> CO2 + NADH + Succinyl-CoA in the cytosol. 2-Oxogluterate dehydrogenase (EC 1.2.1.52, 1.2.4.2, 1.8.1.4, 2.3.1.61), encoded by k79_93_173.
- ATP + CoA + Succinate <-> ADP + Phosphate + Succinyl-CoA in the cytosol. Succinyl-CoA synthetase (ADP-forming) (EC 6.2.1.5), no gene assigned.
- Citrate <-> Cis-Aconitate + H2O in the cytosol. Aconitase (half-reaction A, Citrate hydro-lyase) (EC 4.2.1.3), encoded by k79_76_69.
- FADH2 + Fumarate -> FAD + Succinate in the cytosol. Succinate dehydrogenase (EC 1.3.5.1), encoded by k79_32_109.

Subsystem: Citric Acid Cycle